Pyruvate metabolism in Streptococcus mutans 2VS1
Subsystem of AGORA2 Streptococcus mutans 2VS1, a genome-scale metabolic model of Streptococcus mutans 2VS1, version 2.01. It holds 16 reactions and 27 genes.

- Acetate + ATP ⇌ Acetyl phosphate + ADP in the cytosol. acetate kinase (EC 2.7.2.1), encoded by WP_002265895.1 or WP_002277691.1 or SMU41_RS05505 or SMU41_RS01690.
- Acetyl-CoA + hydrogenphosphate ⇌ Acetyl phosphate + Coenzyme A in the cytosol. phosphotransacetylase (EC 2.3.1.8), encoded by SMU41_RS09070 or WP_002265025.1.
- (R)-Acetoin + Nicotinamide adenine dinucleotide → Diacetyl + proton + Nicotinamide adenine dinucleotide - reduced in the cytosol. acetoin dehydrogenase (EC 1.1.1.5), encoded by SMU41_RS01500.
- (R)-Acetoin ⇌ (S)-Acetoin in the cytosol. (R)-Acetoin racemase, encoded by SMU41_RS06870 or WP_002270334.1.
- D-Glyceraldehyde + proton + Nicotinamide adenine dinucleotide - reduced ⇌ Glycerol + Nicotinamide adenine dinucleotide in the cytosol. alcohol dehydrogenase (glycerol) (EC 1.1.1.1), encoded by SMU41_RS04210 or SMU41_RS01185.
- L-lactate → Acetaldehyde + Formate in the cytosol. S lactate acetaldehyde lyase formate forming, encoded by SMU41_RS03785.
- Acetaldehyde + Coenzyme A + Nicotinamide adenine dinucleotide ⇌ Acetyl-CoA + proton + Nicotinamide adenine dinucleotide - reduced in the cytosol. acetaldehyde dehydrogenase (acetylating) (EC 1.2.1.10), encoded by SMU41_RS04210.
- Acetyl-CoA + Carboxybiotin-carboxyl-carrier protein → Holocarboxylase (biotin covalent bound to Lys residue of apoC) + Malonyl-CoA in the cytosol. Acetyl-CoA:carbon-dioxide ligase (ADP-forming) (EC 6.4.1.2), encoded by SMU41_RS05125 and SMU41_RS05130.
- 2 Ferricytochrome c + L-lactate → 2 Ferrocytochrome C + 2 proton + Pyruvate in the cytosol. L-Lactate dehydrogenase, irreversible, encoded by I6L88_RS03870 [WP_002262228.1] or SMU41_RS03745.
- 2-Oxobutanoate + proton + Pyruvate → (S)-2-Aceto-2-hydroxybutanoate + Carbon dioxide in the cytosol. 2-aceto-2-hydroxybutanoate synthase (EC 2.2.1.6), encoded by WP_002277647.1 or I6L88_RS07820 [WP_002262762.1].
- Coenzyme A + Pyruvate → Acetyl-CoA + Formate in the cytosol. pyruvate formate lyase (EC 2.3.1.54), encoded by (SMU41_RS08905 or SMU41_RS03980) or (SMU41_RS08915 or SMU41_RS04935).
- L-lactate + Ubiquinone-8 → Pyruvate + Ubiquinol-8 in the cytosol. L-Lactate dehydrogenase (ubiquinone) (EC 1.1.2.3), encoded by I6L88_RS03870 [WP_002262228.1] or SMU41_RS03745.
- L-lactate + Menaquinone 8 → Menaquinol 8 + Pyruvate in the cytosol. L-Lactate dehydrogenase (menaquinone) (EC 1.1.2.3), encoded by I6L88_RS03870 [WP_002262228.1] or SMU41_RS03745.
- proton + Oxaloacetate + hydrogenphosphate ⇌ Carbon dioxide + Water + Phosphoenolpyruvate in the cytosol. phosphoenolpyruvate carboxylase, reversible (EC 4.1.1.31), encoded by SMU41_RS03220 or WP_002277882.1.
- Water + (R)-S-lactoylglutathionate(1-) → Reduced glutathione + proton + D-lactate in the cytosol. Hydroxyacylglutathione Hydrolase (EC 3.1.2.6), encoded by SMU41_RS01495.
- Reduced glutathione + methylglyoxal → (R)-S-lactoylglutathionate(1-) in the cytosol. Lactoylglutathione Lyase (EC 4.4.1.5), encoded by SMU41_RS00455 or WP_002278118.1.

Genes: SMU41_RS04210, SMU41_RS05125, SMU41_RS05130, WP_002277647.1, I6L88_RS07820, WP_002265895.1, WP_002277691.1, SMU41_RS05505, SMU41_RS01690, SMU41_RS01500, SMU41_RS06870, WP_002270334.1, SMU41_RS01185, SMU41_RS01495, SMU41_RS03785, SMU41_RS00455, WP_002278118.1, I6L88_RS03870, SMU41_RS03745, SMU41_RS08905, SMU41_RS03980, SMU41_RS08915, SMU41_RS04935, SMU41_RS03220, WP_002277882.1, SMU41_RS09070, WP_002265025.1